resolvin D biosynthesis in Isoalcanivorax pacificus
Subsystem of Alcanivorax-pacificus (paromita98/RECONSTRUCTION-OF-GENOME-SCALE-METABOLIC-MODEL), a genome-scale metabolic model of Isoalcanivorax pacificus. It holds 25 reactions.

1. Phosphatidylcholine 2-acylhydrolase (rxn05965_c0), EC 3.1.1.4
   H2O + Lecithin <-> H+ + Carboxylic acid + 2-Lysolecithin  (cytosol)
   KEGG R01313, R01315; MetaNetX MNXR106918

2. Plasmenylethanolamine 2-acylhydrolase (rxn07256_c0), EC 3.1.1.4
   H2O + Plasmenylethanolamine <-> H+ + Carboxylic acid + 1-Alkenylglycerophosphoethanolamine  (cytosol)
   KEGG R07379; MetaNetX MNXR111036

3. Plasmanylcholine 2-acylhydrolase (rxn07264_c0), EC 3.1.1.4
   H2O + 1-Radyl-2-acyl-sn-glycero-3-phosphocholine <-> H+ + Carboxylic acid + 1-Alkyl-sn-glycero-3-phosphocholine  (cytosol)
   MetaNetX MNXR111044

4. Plasmenylcholine 2-acylhydrolase (rxn11977_c0), EC 3.1.1.4
   H2O + Plasmenylcholine <-> H+ + Carboxylic acid + 1-Alkenylglycerophosphocholine  (cytosol)
   KEGG R03107; MetaNetX MNXR107951

5. Plasmenylcholine 2-acylhydrolase (rxn06312_c0), EC 3.1.1.4
   H2O + Plasmenylcholine <-> H+ + 1-Alkenylglycerophosphocholine + Alkanate  (cytosol)
   KEGG R03107; MetaNetX MNXR107951

6. Phospholipase A2 (phosphatidate, n-C12:0) (periplasm) (rxn09144_c0), EC 3.1.1.4
   H2O + 1,2-didodecanoyl-sn-glycerol 3-phosphate -> 2 H+ + ddca + 1-dodecanoyl-sn-glycerol 3-phosphate  (cytosol)

7. Phospholipase A2 (phosphatidate, n-C14:0) (periplasm) (rxn09145_c0), EC 3.1.1.4
   H2O + 1,2-ditetradecanoyl-sn-glycerol 3-phosphate -> 2 H+ + Myristic acid + 1-tetradecanoyl-sn-glycerol 3-phosphate  (cytosol)

8. Phospholipase A2 (phosphatidate, n-C14:1) (periplasm) (rxn09146_c0), EC 3.1.1.4
   H2O + 1,2-ditetradec-7-enoyl-sn-glycerol 3-phosphate -> H+ + 1-tetradec-7-enoyl-sn-glycerol 3-phosphate + tetradecenoate  (cytosol)

9. Phospholipase A2 (phosphatidate, n-C16:0) (periplasm) (rxn09147_c0), EC 3.1.1.4
   H2O + 1,2-dihexadecanoyl-sn-glycerol 3-phosphate -> H+ + Palmitate + 1-hexadecanoyl-sn-glycerol 3-phosphate  (cytosol)

10. Phospholipase A2 (phosphatidate, n-C16:1) (periplasm) (rxn09148_c0), EC 3.1.1.4
   H2O + 1,2-dihexadec-9-enoyl-sn-glycerol 3-phosphate -> H+ + 1-hexadec-9-enoyl-sn-glycerol 3-phosphate + hexadecenoate  (cytosol)

11. Phospholipase A2 (phosphatidate, n-C18:0) (periplasm) (rxn09149_c0), EC 3.1.1.4
   H2O + 1,2-dioctadecanoyl-sn-glycerol 3-phosphate -> 2 H+ + 1-octadecanoyl-sn-glycerol 3-phosphate + ocdca  (cytosol)

12. Phospholipase A2 (phosphatidate, n-C18:1) (periplasm) (rxn09150_c0), EC 3.1.1.4
   H2O + 1,2-dioctadec-11-enoyl-sn-glycerol 3-phosphate -> H+ + 1-octadec-11-enoyl-sn-glycerol 3-phosphate + octadecenoate  (cytosol)

13. Phospholipase A2 (phosphatidylethanolamine, n-C12:0) (periplasm) (rxn09151_c0), EC 3.1.1.4
   H2O + phosphatidylethanolamine didodecanoyl -> H+ + ddca + 1-Acyl-sn-glycero-3-phosphoethanolamine dodecanoyl  (cytosol)

14. Phospholipase A2 (phosphatidylethanolamine, n-C14:0) (periplasm) (rxn09152_c0), EC 3.1.1.4
   H2O + phosphatidylethanolamine ditetradecanoyl -> H+ + Myristic acid + 1-Acyl-sn-glycero-3-phosphoethanolamine tetradecanoyl  (cytosol)

15. Phospholipase A2 (phosphatidylethanolamine, n-C14:1) (periplasm) (rxn09153_c0), EC 3.1.1.4
   H2O + phosphatidylethanolamine ditetradec-7-enoyl -> H+ + tetradecenoate + 1-Acyl-sn-glycero-3-phosphoethanolamine tetradec-7-enoyl  (cytosol)

16. Phospholipase A2 (phosphatidylethanolamine, n-C16:0) (periplasm) (rxn09154_c0), EC 3.1.1.4
   H2O + phosphatidylethanolamine dihexadecanoyl -> H+ + Palmitate + 1-Acyl-sn-glycero-3-phosphoethanolamine hexadecanoyl  (cytosol)

17. Phospholipase A2 (phosphatidylethanolamine, n-C16:1) (periplasm) (rxn09155_c0), EC 3.1.1.4
   H2O + phosphatidylethanolamine dihexadec-9enoyl -> H+ + hexadecenoate + 1-Acyl-sn-glycero-3-phosphoethanolamine hexadec-9-enoyl  (cytosol)

18. Phospholipase A2 (phosphatidylethanolamine, n-C18:1) (periplasm) (rxn09157_c0), EC 3.1.1.4
   H2O + phosphatidylethanolamine dioctadec-11-enoyl -> H+ + octadecenoate + L-2-Lysophosphatidylethanolamine  (cytosol)

19. Phospholipase A2 (phosphatidylglycerol, n-C12:0) (periplasm) (rxn09158_c0), EC 3.1.1.4
   H2O + Phosphatidylglycerol didodecanoyl -> H+ + ddca + 1-Acyl-sn-glycero-3-phosphoglycerol dodecanoyl  (cytosol)

20. Phospholipase A2 (phosphatidylglycerol, n-C14:0) (periplasm) (rxn09159_c0), EC 3.1.1.4
   H2O + Phosphatidylglycerol ditetradecanoyl -> H+ + Myristic acid + 1-Acyl-sn-glycero-3-phosphoglycerol tetradecanoyl  (cytosol)

21. Phospholipase A2 (phosphatidylglycerol, n-C14:1) (periplasm) (rxn09160_c0), EC 3.1.1.4
   H2O + Phosphatidylglycerol ditetradec-7-enoyl -> H+ + tetradecenoate + 1-Acyl-sn-glycero-3-phosphoglycerol tetradec-7-enoyl  (cytosol)

22. Phospholipase A2 (phosphatidylglycerol, n-C16:0) (periplasm) (rxn09161_c0), EC 3.1.1.4
   H2O + Phosphatidylglycerol dihexadecanoyl -> H+ + Palmitate + 1-Acyl-sn-glycero-3-phosphoglycerol hexadecanoyl  (cytosol)

23. Phospholipase A2 (phosphatidylglycerol, n-C16:1) (periplasm) (rxn09162_c0), EC 3.1.1.4
   H2O + Phosphatidylglycerol dihexadec-9-enoyl -> H+ + hexadecenoate + 1-Acyl-sn-glycero-3-phosphoglycerol hexadec-9-enoyl  (cytosol)

24. Phospholipase A2 (phosphatidylglycerol, n-C18:0) (periplasm) (rxn09163_c0), EC 3.1.1.4
   H2O + Phosphatidylglycerol dioctadecanoyl -> H+ + ocdca + 1-Acyl-sn-glycero-3-phosphoglycerol octadecanoyl  (cytosol)

25. Phospholipase A2 (phosphatidylglycerol, n-C18:1) (periplasm) (rxn09164_c0), EC 3.1.1.4
   H2O + Phosphatidylglycerol dioctadec-11-enoyl -> H+ + octadecenoate + 1-Acyl-sn-glycero-3-phosphoglycerol octadec-11-enoyl  (cytosol)